CoA synthesis in Campylobacter jejuni subsp jejuni RB922
Subsystem of AGORA2 Campylobacter jejuni subsp jejuni RB922, a genome-scale metabolic model of Campylobacter jejuni subsp jejuni RB922, version 2.01. It holds 11 reactions and 14 genes.

reaction | equation | compartment | EC | gene rule | PMID
acyl-carrier protein synthase | apoprotein + CoA -> acyl carrier protein + H+ + adenosine 3,5-bismonophosphate(4-) | cytosol | 2.7.8.7 | CJMHH2_RS09410 | -
2 dehydropantoate formaldehyde lyase 3 methyl 2 oxobutanoate forming | 2-Dehydropantoate <-> 3-methyl-2-oxobutanoate + formaldehyde | cytosol | - | CJMHH2_RS02375 | -
3-methyl-2-oxobutanoate hydroxymethyltransferase | 3-methyl-2-oxobutanoate + H2O + 5,10-Methylenetetrahydrofolate -> 2-Dehydropantoate + 5,6,7,8-Tetrahydrofolate | cytosol | 2.1.2.11 | (CJMHH2_RS05605 or WP_002783229.1) or CJMHH2_RS02375 | -
2 dehydropantoate 2 reductase | 2-Dehydropantoate + H+ + NADPH <-> NADP+ + (R)-Pantoate | cytosol | 1.1.1.169 | WP_002858483.1 or CJMHH2_RS00015 | -
pantothenate synthase | beta-alanine + ATP + (R)-Pantoate -> AMP + H+ + (R)-Pantothenate + Diphosphate | cytosol | 6.3.2.1 | CJMHH2_RS05600 or WP_002778123.1 | -
Pantothenate Kinase | ATP + (R)-Pantothenate -> D-4-Phosphopantothenate + ADP + H+ | cytosol | 2.7.1.33 | CJMHH2_RS07950 | -
Phosphopantothenate-Cysteine Ligase | D-4-Phosphopantothenate + ATP + L-cysteine -> N-((R)-4-Phosphopantothenoyl)-L-cysteine + AMP + H+ + Diphosphate | cytosol | 6.3.2.-, 6.3.2.5 | CJMHH2_RS05940 | -
Phosphopantothenoylcysteine Decarboxylase | N-((R)-4-Phosphopantothenoyl)-L-cysteine + H+ -> CO2 + Pantetheine 4-phosphate | cytosol | 4.1.1.36 | CJMHH2_RS05940 and CJMHH2_RS05940 | -
Phosphopantetheine Adenylyltransferase (Ec 2.7.7.3) | ATP + H+ + Pantetheine 4-phosphate -> Dephospho-CoA + Diphosphate | cytosol | - | CJMHH2_RS02220 or WP_002852633.1 | -
Dephospho Coenzyme A Kinase | ATP + Dephospho-CoA -> ADP + CoA + H+ | cytosol | 2.7.1.24 | CJMHH2_RS00085 or WP_002851523.1 | -
(R)-4-Phosphopantothenate:L-Cysteine Ligase Ec:6.3.2.5 | D-4-Phosphopantothenate + CTP + L-cysteine -> N-((R)-4-Phosphopantothenoyl)-L-cysteine + CMP + H+ + Diphosphate | cytosol | 6.3.2.5 | CJMHH2_RS05940 | -